One subsystem of AOryzifermentans (Anna-cell/mimeco), a genome-scale metabolic model of an organism or community that the file does not name: 5 reactions and 1 gene.

- Glucose-1-phosphate ⇌ D-glucose-6-phosphate in the cytosol. alpha-D-Glucose 1-phosphate 1,6-phosphomutase (EC 5.4.2.2, 2.7.5.1), encoded by WP_089178901.1.
- Ribose 1-phosphate ⇌ ribose-5-phosphate in the cytosol. D-Ribose 1,5-phosphomutase (EC 5.4.2.2, 2.7.5.1), encoded by WP_089178901.1.
- alpha-D-Hexose 1-phosphate ⇌ alpha-D-Hexose 6-phosphate in the cytosol. alpha-D-Hexose 1-phosphate 1,6-phosphomutase (EC 5.4.2.2, 2.7.5.1), encoded by WP_089178901.1.
- Glucose-1-phosphate ⇌ beta-D-Glucose 6-phosphate in the cytosol. alpha-D-glucose 1,6-phosphomutase (EC 5.4.2.2, 2.7.5.1), encoded by WP_089178901.1.
- Ribose 1-phosphate ⇌ alpha-D-Ribose 5-phosphate in the cytosol. D-Ribose 1,5-phosphomutase (EC 5.4.2.2, 2.7.5.1), encoded by WP_089178901.1.

Subsystem: CDP-6-deoxy-D-gulose biosynthesis